MegaModel for ASV00155 from 3 GCFs (ModelSEED/ProjectNotebooks): Glycolysis / Gluconeogenesis
Organism: an organism or community that the file does not name
18 reactions and 15 genes.
The model file names no subsystems; reactions are grouped by the subsystem or pathway that their identifiers have in BiGG, VMH, KEGG or MetaCyc, so a group may be only a fragment of its pathway.

1. 6-phospho-beta-glucosidase, EC 3.2.1.86
   Salicin 6-phosphate + H2O → 2-(Hydroxymethyl)phenol + D-Glucose 6-phosphate  (cytosol)

2. Glucose-6-Phosphate Isomerase, EC 5.3.1.9
   D-Glucose 6-phosphate ⇌ D-Fructose 6-phosphate  (cytosol)
   Genes: AW18_RS03240

3. beta-D-Glucose 6-phosphate ketol-isomerase, EC 5.3.1.9
   beta-D-glucose 6-phosphate ⇌ D-Fructose 6-phosphate  (cytosol)
   Genes: AW18_RS03240

4. Phosphofructokinase, EC 2.7.1.11
   ATP + D-Fructose 6-phosphate → ADP + D-Fructose 1,6-bisphosphate + H+  (cytosol)

5. Fructose-Bisphosphate Aldolase, EC 4.1.2.13
   D-Fructose 1,6-bisphosphate ⇌ Dihydroxyacetone phosphate + Glyceraldehyde 3-phosphate  (cytosol)
   Genes: AW18_RS04235

6. Triose-Phosphate Isomerase, EC 5.3.1.1
   Dihydroxyacetone phosphate ⇌ Glyceraldehyde 3-phosphate  (cytosol)
   Genes: AW18_RS01380

7. Glyceraldehyde-3-Phosphate Dehydrogenase, EC 1.2.1.12, 1.2.1.59
   Glyceraldehyde 3-phosphate + NAD+ + phosphate ⇌ 3-Phospho-D-glyceroyl phosphate + H+ + NADH  (cytosol)
   Genes: AW18_RS08790

8. Phosphoglycerate Kinase, EC 2.7.2.3
   3-Phospho-D-glycerate + ATP ⇌ 3-Phospho-D-glyceroyl phosphate + ADP  (cytosol)
   Genes: AW18_RS01385

9. Enolase, EC 4.2.1.11
   D-Glycerate 2-phosphate ⇌ H2O + Phosphoenolpyruvate  (cytosol)
   Genes: AW18_RS06285

10. Pyruvate Kinase, EC 2.7.1.40
   ADP + H+ + Phosphoenolpyruvate → ATP + Pyruvate  (cytosol)
   Genes: AW18_RS06110

11. L-Lactate Dehydrogenase, EC 1.1.1.27
   L-lactate + NAD+ ⇌ H+ + NADH + Pyruvate  (cytosol)
   Genes: AW18_RS08605 or AW18_RS01665

12. aldose 1-epimerase (glucose), reversible, EC 5.1.3.3
   beta D-glucose ⇌ D-glucose  (cytosol)
   Genes: AW18_RS06040

13. Hexokinase (D-Glucose:ATP), EC 2.7.1.1, 2.7.1.2
   ATP + D-glucose → ADP + D-Glucose 6-phosphate + H+  (cytosol)

14. glycine-cleavage complex, EC 1.8.1.4
   Dihydrolipolprotein + NAD+ → Lipoylprotein + H+ + NADH  (cytosol)
   Genes: (unknown gene and AW18_RS00120) or (unknown gene and AW18_RS00120 and unknown gene)

15. glycogen phosphorylase
   Glycogen + phosphate → D-Glucose 1-phosphate  (cytosol)
   Genes: AW18_RS01720

16. glucose-1-phosphate adenylyltransferase, EC 2.7.7.27
   ATP + D-Glucose 1-phosphate + H+ → ADP alpha-D-glucoside(2-) + Diphosphate  (cytosol)
   Genes: AW18_RS05825 and unknown gene

17. pyruvate dehydrogenase (dihydrolipoamide dehydrogenase), EC 1.8.1.4
   dihydrolipoamide + NAD+ → lipoamide + H+ + NADH  (cytosol)
   Genes: AW18_RS00760

18. Phosphoglycerate Mutase, EC 5.4.2.1, 5.4.2.11, 5.4.2.12
   D-Glycerate 2-phosphate ⇌ 3-Phospho-D-glycerate  (cytosol)
   Genes: AW18_RS05000